One subsystem of Path2Models BMID000000141710, a genome-scale metabolic model of Burkholderia phymatum (strain DSM 17167 / STM815): 14 reactions and 40 genes.
The model assigns no subsystems; reactions are grouped by the KEGG pathway of their KEGG reaction, so a group may be only a fragment of its pathway. Arrows are two-way because the pipeline did not curate directions.

1. D-Ribulose-5-phosphate 3-epimerase, EC 5.1.3.1
   D-xylulose 5-phosphate(2-) <=> D-ribulose 5-phosphate(2-)  (intracellular)
   Genes: Bphy_2696 or MetaCyc_GI4Z_2754_MONOMER
   KEGG R01529

2. ATP:D-xylulose 5-phosphotransferase, EC 2.7.1.17
   H(+) + D-xylulose 5-phosphate(2-) + ADP <=> ATP + D-Xylulose  (intracellular)
   Genes: Bphy_0482 or Bphy_0497 or Bphy_0504 or Bphy_1198 or Bphy_6659
   KEGG R01639

3. D-arabinitol:NAD 4-oxidoreductase, EC 1.1.1.11
   H(+) + NADH(2-) + D-Xylulose <=> D-arabinitol + NAD(+)  (intracellular)
   Genes: Bphy_0498
   KEGG R05604

4. Xylitol:NAD+ 2-oxidoreductase (D-xylulose-forming), EC 1.1.1.9
   H(+) + NADH(2-) + D-Xylulose <=> xylitol + NAD(+)  (intracellular)
   Genes: Bphy_6662
   KEGG R01896

5. UDP-glucose:NAD+ 6-oxidoreductase, EC 1.1.1.22
   H2O + UDP-D-glucose(2-) + 2 NAD(+) <=> 3 H(+) + 2 NADH(2-) + UDP-alpha-D-glucuronate(3-)  (intracellular)
   Genes: Bphy_0750 or Bphy_1058 or MetaCyc_GI4Z_764_MONOMER or MetaCyc_GI4Z_1084_MONOMER
   KEGG R00286

6. D-Altronate:NAD+ 3-oxidoreductase, EC 1.1.1.57, 1.1.1.58
   H(+) + NADH(2-) + D-Tagaturonate <=> D-altronate + NAD(+)  (intracellular)
   Genes: Bphy_6340
   KEGG R02555

7. D-altronate hydro-lyase (2-dehydro-3-deoxy-D-gluconate-forming), EC 4.2.1.7
   H2O + 2-dehydro-3-deoxy-D-gluconate <=> D-altronate  (intracellular)
   Genes: Bphy_4298 or Bphy_5155 or MetaCyc_GI4Z_4372_MONOMER or MetaCyc_GI4Z_5233_MONOMER
   KEGG R01540

8. 2-Dehydro-3-deoxy-D-gluconate:NAD+ 5-oxidoreductase, EC 1.1.1.125, 1.1.1.127
   H(+) + NADH(2-) + 3-deoxy-D-glycero-hexo-2,5-diulosonate <=> 2-dehydro-3-deoxy-D-gluconate + NAD(+)  (intracellular)
   Genes: Bphy_5759 or MetaCyc_GI4Z_5838_MONOMER
   KEGG R01542

9. D-xylose aldose-ketose-isomerase, EC 5.3.1.5
   D-xylose <=> D-Xylulose  (intracellular)
   Genes: Bphy_2342
   KEGG R01432

10. UTP:alpha-D-glucose-1-phosphate uridylyltransferase, EC 2.7.7.9
   H(+) + diphosphate(3-) + UDP-D-glucose(2-) <=> H(+) + UTP (3-) + alpha-D-glucose 1-phosphate(2-)  (intracellular)
   Genes: Bphy_1077 or Bphy_1592 or MetaCyc_GI4Z_1103_MONOMER or MetaCyc_GI4Z_1632_MONOMER or MetaCyc_GI4Z_2530_MONOMER
   KEGG R00289

11. 5-Dehydro-4-deoxy-D-glucuronate ketol-isomerase, EC 5.3.1.17
   5-dehydro-4-deoxy-D-glucuronate <=> 3-deoxy-D-glycero-hexo-2,5-diulosonate  (intracellular)
   Genes: Bphy_5760 or MetaCyc_GI4Z_5839_MONOMER
   KEGG R04383

12. L-Arabitol:NADP+ 1-oxidoreductase, EC 1.1.1.21
   H(+) + L-arabinopyranose + NADPH <=> NADP(+) + L-arabinitol  (intracellular)
   Genes: MetaCyc_GI4Z_5071_MONOMER
   KEGG R01759

13. 2,5-dioxopentanoate:NADP+ 5-oxidoreductase, EC 1.2.1.-, 1.2.1.26, 1.2.1.3
   H2O + NADP(+) + 2,5-dioxopentanoate <=> 2 H(+) + 2-oxoglutarate + NADPH  (intracellular)
   Genes: Bphy_0010 or Bphy_2174 or Bphy_3885 or Bphy_4653 or Bphy_4949 or Bphy_5796 or Bphy_6577 or Bphy_6831 or Bphy_6713 or MetaCyc_GI4Z_5518_MONOMER
   KEGG R00264

14. (1->4)-alpha-D-galacturonan reducing-end-disaccharide-lyase, EC 4.2.2.2, 4.2.2.9
   4-(4-deoxy-alpha-D-gluc-4-enuronosyl)-D-galacturonate + Pectate <=> Pectate  (intracellular)
   Genes: Bphy_7394
   KEGG R02361

Subsystem: Pentose and glucuronate interconversions